One subsystem of 644 (emmaatlls/git_repository_emma), a genome-scale metabolic model of an organism or community that the file does not name: 11 reactions and 21 genes.
The model file names no subsystems; reactions are grouped by the subsystem or pathway that their identifiers have in BiGG, VMH, KEGG or MetaCyc, so a group may be only a fragment of its pathway.

- NADP+ + D-Serine <-> 2-Aminomalonate semialdehyde + H+ + NADPH in the cytosol. D-serine dehydrogenase, encoded by JMCDPC_00343.
- NADP+ + L-Serine <-> 2-Aminomalonate semialdehyde + H+ + NADPH in the cytosol. L-serine dehydrogenase (EC 1.1.1.276), encoded by JMCDPC_00343 or JMCDPC_02237.
- 3-Phospho-D-glycerate + NAD+ -> 3-Phosphohydroxypyruvate + H+ + NADH in the cytosol. Phosphoglycerate dehydrogenase (EC 1.1.1.95), encoded by JMCDPC_01426 or JMCDPC_02699 or JMCDPC_03146.
- 3-Phosphohydroxypyruvate + L-Glutamate -> 2-Oxoglutarate + O-Phospho-L-serine in the cytosol. Phosphoserine transaminase (EC 2.6.1.52), encoded by JMCDPC_03325.
- H2O + O-Phospho-L-serine -> Phosphate + L-Serine in the cytosol. Phosphoserine phosphatase (L-serine) (EC 3.1.3.3), encoded by JMCDPC_03620 or (JMCDPC_00180 and JMCDPC_01650).
- L-Serine + 5,6,7,8-Tetrahydrofolate <-> Glycine + H2O + 5,10-Methylenetetrahydrofolate in the cytosol. Glycine hydroxymethyltransferase, reversible (EC 2.1.2.1), encoded by JMCDPC_01194 or JMCDPC_02344.
- Acetyl-CoA + Glycine <-> L-2-Amino-3-oxobutanoate + CoA in the cytosol. Glycine C-acetyltransferase (EC 2.3.1.29, 2.3.1.37), no gene assigned.
- L-Serine -> Ammonium + Pyruvate in the cytosol. L-serine deaminase (EC 4.3.1.15, 4.3.1.17, 4.3.1.19), encoded by JMCDPC_00554 or JMCDPC_03181 or JMCDPC_03735 or JMCDPC_04151.
- H2O + O2 + Sarcosine -> Formaldehyde + Glycine + Hydrogen peroxide in the cytosol. Sarcosine oxidase (EC 1.5.3.1), encoded by JMCDPC_02616 or JMCDPC_02736 or JMCDPC_03977.
- D-Serine -> Ammonium + Pyruvate in the cytosol. D-serine deaminase (EC 4.3.1.18), encoded by JMCDPC_01038 or JMCDPC_02774.
- (S)-2-Hydroxyglutarate + O2 -> 2-Oxoglutarate + Hydrogen peroxide in the cytosol. S-2-hydroxyglutarate oxidase, encoded by JMCDPC_02804.

Genes: JMCDPC_00343, JMCDPC_01194, JMCDPC_02344, JMCDPC_02237, JMCDPC_01426, JMCDPC_02699, JMCDPC_03146, JMCDPC_03325, JMCDPC_03620, JMCDPC_00180, JMCDPC_01650, JMCDPC_02616, JMCDPC_02736, JMCDPC_03977, JMCDPC_01038, JMCDPC_02774, JMCDPC_00554, JMCDPC_03181, JMCDPC_03735, JMCDPC_04151, JMCDPC_02804

Subsystem: Glycine and Serine Metabolism